Cardiolipin Biosynthesis CL(a-13:0/a-25:0/a-15:0/i-24:0)[rac] (PW580795)

Organism: Bos taurus
Category: Metabolic
Propagated by homology from PW377269

Summary
Cardiolipin (CL) is an important component of the inner mitochondrial membrane where it constitutes about 20% of the total lipid composition. It is essential for the optimal function of numerous enzymes that are involved in mitochondrial energy metabolism (Wikipedia). Cardiolipin biosynthesis occurs mainly in the mitochondria, but there also exists an alternative synthesis route for CDP-diacylglycerol that takes place in the endoplasmic reticulum. This second route may supplement this pathway. All membrane-localized enzymes are coloured dark green in the image. First, dihydroxyacetone phosphate (or glycerone phosphate) from glycolysis is used by the cytosolic enzyme glycerol-3-phosphate dehydrogenase [NAD(+)] to synthesize sn-glycerol 3-phosphate. Second, the mitochondrial outer membrane enzyme glycerol-3-phosphate acyltransferase esterifies an acyl-group to the sn-1 position of sn-glycerol 3-phosphate to form 1-acyl-sn-glycerol 3-phosphate (lysophosphatidic acid or LPA). Third, the enzyme 1-acyl-sn-glycerol-3-phosphate acyltransferase converts LPA into phosphatidic acid (PA or 1,2-diacyl-sn-glycerol 3-phosphate) by esterifying an acyl-group to the sn-2 position of the glycerol backbone. PA is then transferred to the inner mitochondrial membrane to continue cardiolipin synthesis. Fourth, magnesium-dependent phosphatidate cytidylyltransferase catalyzes the conversion of PA into CDP-diacylglycerol. Fifth, CDP-diacylglycerol--glycerol-3-phosphate 3-phosphatidyltransferase synthesizes phosphatidylglycerophosphate (PGP). Sixth, phosphatidylglycerophosphatase and protein-tyrosine phosphatase dephosphorylates PGP to form phosphatidylglycerol (PG). Last, cardiolipin synthase catalyzes the synthesis of cardiolipin by transferring a phosphatidyl group from a second CDP-diacylglycerol to PG. It requires a divalent metal cation cofactor.

Proteins
Glycerol-3-phosphate dehydrogenase [NAD(+)], cytoplasmic (GPD1, Q5EA88); Glycerol-3-phosphate dehydrogenase [NAD(+)], cytoplasmic (GPD1, Q2HJE6); Phosphatidate cytidylyltransferase 2 (CDS2, A0JNC1); CDP-diacylglycerol--glycerol-3-phosphate 3-phosphatidyltransferase, mitochondrial (PGS1, Q2KJ28); Glycerol-3-phosphate acyltransferase; 1-Acyl-sn-glycerol-3-phosphate acyltransferase epsilon; Phosphatidylglycerophosphatase and protein-tyrosine phosphatase 1; Cardiolipin synthase

Genes in the diagram
GPAM, AGPAT4, PTPMT1, CRLS1

Metabolites
Anteisopentacosanoyl-CoA; Anteisotridecanoyl-CoA; CDP-DG(a-13:0/a-25:0); CDP-DG(a-15:0/i-24:0); Coenzyme A; Cytidine monophosphate; Cytidine triphosphate; Dihydroxyacetone phosphate; Glycerol 3-phosphate; Hydrogen Ion; LysoPA(a-13:0/0:0); NAD; NADH; PA(a-13:0/a-25:0); PG(16:0/16:0); PGP(a-13:0/a-25:0); Phosphate; Pyrophosphate; Water

Reactions among these elements
1. Dihydroxyacetone phosphate + NADH => Glycerol 3-phosphate + NAD; catalyst: Glycerol-3-phosphate dehydrogenase [NAD(+)], cytoplasmic (GPD1)
2. Anteisotridecanoyl-CoA + Glycerol 3-phosphate => Coenzyme A + LysoPA(a-13:0/0:0); catalyst: Glycerol-3-phosphate acyltransferase
3. LysoPA(a-13:0/0:0) + Anteisopentacosanoyl-CoA => PA(a-13:0/a-25:0) + Coenzyme A; catalyst: 1-Acyl-sn-glycerol-3-phosphate acyltransferase epsilon
4. Cytidine triphosphate + PA(a-13:0/a-25:0) => Pyrophosphate + CDP-DG(a-13:0/a-25:0); catalyst: Phosphatidate cytidylyltransferase 2
5. CDP-DG(a-13:0/a-25:0) + Glycerol 3-phosphate => PGP(a-13:0/a-25:0) + Cytidine monophosphate; catalyst: CDP-diacylglycerol--glycerol-3-phosphate 3-phosphatidyltransferase, mitochondrial